One subsystem of 1247414.3 (emmamglass/PATHGENN), a genome-scale metabolic model of Neisseria gonorrhoeae NG-k51.05: 17 reactions and 13 genes.
The model file names no subsystems; reactions are grouped by the subsystem or pathway that their identifiers have in BiGG, VMH, KEGG or MetaCyc, so a group may be only a fragment of its pathway.
Identifiers like ngo:NGO1798 are KEGG genes, often of other species, which seem to stand in for this genome's matching genes.

- CTP + 1,2-diacyl-sn-glycerol 3-phosphate <-> CDP-diacylglycerol + PPi in the cytosol. CTP:phosphatidate cytidyltransferase (EC 2.7.7.41), encoded by ngo:NGO1798.
- CDP-diacylglycerol + Phosphatidylglycerol <-> Cardiolipin + CMP + H+ in the cytosol. Cdp-Diacylglycerol:Phosphatidylglycerol 3-Phosphatidyltransferase (EC 2.7.8.-), encoded by ngk:NGK_0260.
- 2 Phosphatidylglycerol <-> Glycerol + Cardiolipin in the cytosol. cardiolipin synthase (EC 2.7.8.-), encoded by poa:CW731_04880 or xph:XppCFBP6546_13635.
- Aminoethanol -> NH3 + Acetaldehyde in the cytosol. Ethanolamine Ammonia-Lyase (Acetaldehyde-Forming) (EC 4.3.1.7), encoded by tjr:TherJR_0036.
- ps_BS + H+ <-> Phosphatidylethanolamine + CO2 in the cytosol. Phsophatidyl-L-serine carboxy-lyase (EC 4.1.1.65), encoded by lmay:DPV73_12325 or ngk:NGK_0310 or lbl:LBL_1850 or lbj:LBJ_1632.
- H2O + Phosphatidylethanolamine <-> L-2-Lysophosphatidylethanolamine + Carboxylic acid + H+ in the cytosol. Phosphatidylethanolamine 2-acylhydrolase (EC 3.1.1.4), encoded by ngk:NGK_1764.
- L-1-Lysophosphatidylethanolamine + H2O <-> Carboxylic acid + Glycerophosphoethanolamine + H+ in the cytosol. L-2-Lysophosphatidylethanolamine aldehydohydrolase (EC 3.1.1.5), encoded by aym:YM304_37040.
- L-2-Lysophosphatidylethanolamine + H2O <-> Carboxylic acid + H+ + Glycerophosphoethanolamine in the cytosol. 1-Acyl-sn-glycero-3-phosphoethanolamine aldehydohydrolase (EC 3.1.1.5), encoded by aym:YM304_37040.
- 2-Lysolecithin + H2O <-> Carboxylic acid + H+ + Glycerophosphocholine in the cytosol. 2-Lysophosphatidylcholine Acylhydrolase (EC 3.1.1.5), encoded by aym:YM304_37040.
- H2O + ps_BS <-> 2-Acyl-sn-glycero-3-phosphoserine + Carboxylic acid + H+ in the cytosol. Phosphatidylserine 1-acylhydrolase (EC 3.1.1.32), encoded by ngk:NGK_1764.
- H2O + Phosphatidylethanolamine <-> Carboxylic acid + H+ + L-1-Lysophosphatidylethanolamine in the cytosol. Phosphatidylethanolamine 1-acylhydrolase (EC 3.1.1.32), encoded by ngk:NGK_1764.
- 3-Lysolecithin + H2O <-> Glycerophosphocholine + Fatty acid + H+ in the cytosol. 2-Acyl-sn-glycero-3-phosphocholine acylhydrolase (EC 3.1.1.5), encoded by aym:YM304_37040.
- Lecithin + H2O <-> H+ + 2-Lysolecithin + Fatty acid in the cytosol. Phosphatidylcholine 2-acylhydrolase (EC 3.1.1.4), encoded by ngk:NGK_1764.
- H2O + Lecithin <-> H+ + 3-Lysolecithin + Fatty acid in the cytosol. Phosphatidylcholine 1-acylhydrolase (EC 3.1.1.32), encoded by ngk:NGK_1764.
- Phosphatidylglycerophosphate + H2O <-> Phosphate + Phosphatidylglycerol in the cytosol. Phosphatidylglycerophosphate phosphohydrolase (EC 3.1.3.27), encoded by ngk:NGK_1872.
- Glycerol-3-phosphate + NAD <-> NADH + H+ + Glycerone-phosphate in the cytosol. 1.1.1.8-RXN (EC 1.1.1.94), encoded by ngo:NGO2021.
- NADP + Glycerol-3-phosphate <-> NADPH + H+ + Glycerone-phosphate in the cytosol. Glycerol-3-Phosphate Dehydrogenase (Nad(P)+)-(Nadp) (EC 1.1.1.94), encoded by ngo:NGO2021.

Subsystem: Glycerophospholipid metabolism